One subsystem of AGORA2 Streptococcus agalactiae GB00003, a genome-scale metabolic model of Streptococcus agalactiae GB00003, version 2.01: 6 reactions and 7 genes.

- 3-Ethylmalate + CoA + H+ <=> Butanoyl-CoA + glyoxylate + H2O in the cytosol. 3-Ethylmalate glyoxylate-lyase (CoA-butanoylating), encoded by WP_000586353.1.
- glyoxylate + H2O + NAD+ => 2 H+ + NADH + oxalate(2-) in the cytosol. Glyoxylate Oxidase, encoded by WP_000323650.1. MetaNetX MNXR100304.
- glyoxylate + H+ + NADH => glycolate + NAD+ in the cytosol. Glycolate dehydrogenase (NAD) (EC 1.1.1.26), encoded by (SAG0301_RS115580 and SAG0301_RS115580) or SAG0301_RS115580. MetaNetX MNXR2759.
- glyoxylate + H+ + NADPH => glycolate + NADP+ in the cytosol. Glycolate Dehydrogenase (NADP) (EC 1.1.1.79), encoded by SAG0301_RS115580 and SAG0301_RS115580. Rhea 10995; KEGG R00465; MetaNetX MNXR100332.
- CO2 + glycolaldehyde => H+ + 3-hydroxypyruvate in the cytosol. Glycoaldehyde:CO2 ligase (EC 4.1.1.40), encoded by QOR44_RS02390 [WP_000660666.1] or SAG0301_RS120070. MetaNetX MNXR3013.
- 3-hydroxypyruvate <=> 2-Hydroxy-3-oxopropanoate in the cytosol. hydroxypyruvate isomerase (EC 5.3.1.22), encoded by WP_000686152.1 or lacA [WP_000152527.1]. MetaNetX MNXR3014.

Genes: WP_000586353.1, QOR44_RS02390, SAG0301_RS120070, WP_000323650.1, SAG0301_RS115580, WP_000686152.1, lacA

Subsystem: Glyoxylate and dicarboxylate metabolism